One subsystem of AGORA 1.03 Cronobacter sakazakii ATCC BAA-894, a genome-scale metabolic model of Cronobacter sakazakii ATCC BAA-894: 30 reactions and 19 genes.

1. 3-deoxy-D-manno-octulosonic-acid 8-phosphate synthease, reversible
   D-Arabinose 5-phosphate + Water + Phosphoenolpyruvate <=> 3-Deoxy-D-manno-octulosonate 8-phosphate + hydrogenphosphate  (cytosol)
   Genes: g.683.peg.368

2. 3-deoxy-manno-octulosonate-8-phosphatase, EC 3.1.3.45
   Water + 3-Deoxy-D-manno-octulosonate 8-phosphate => 3-Deoxy-D-manno-2-octulosonate + hydrogenphosphate  (cytosol)
   Genes: g.683.peg.2473

3. 3-deoxy-manno-octulosonate cytidylyltransferase, EC 2.7.7.38
   CTP + 3-Deoxy-D-manno-2-octulosonate => CMP-3-deoxy-D-manno-octulosonate + Diphosphate  (cytosol)
   Genes: g.683.peg.1379 or g.683.peg.1846

4. 3-deoxy-D-manno-octulosonic acid transferase
   CMP-3-deoxy-D-manno-octulosonate + KDO-lipid IV(A) <=> CMP + proton + KDO(2)-lipid IV(A)  (cytosol)
   Genes: g.683.peg.2611

5. Endotoxin Synthesis (lauroyl transferase), EC 2.3.1.241
   Dodecanoyl-ACP (n-C12:0ACP) + KDO(2)-lipid IV(A) => acyl carrier protein + KDO(2)-lipid IV(A) with laurate  (cytosol)
   Genes: g.683.peg.1356 or g.683.peg.426 or g.683.peg.1046

6. Endotoxin Synthesis (myristoyl transferase), EC 2.3.1.243
   KDO(2)-lipid IV(A) with laurate + Myristoyl-ACP (n-C14:0ACP) => acyl carrier protein + KDO(2)-lipid (A)  (cytosol)
   Genes: unknown gene

7. heptosyltransferase I (LPS core synthesis), EC 2.4
   ADP-L-glycero-D-manno-heptose + KDO(2)-lipid (A) => ADP + proton + heptosyl-kdo2-lipidA  (cytosol)
   Genes: g.683.peg.2317

8. heptosyltransferase II (LPS core synthesis), EC 2
   ADP-L-glycero-D-manno-heptose + heptosyl-kdo2-lipidA => ADP + proton + heptosyl-heptosyl-kdo2-lipidA  (cytosol)
   Genes: g.683.peg.2720

9. LPS heptose kinase I (LPS core synthesis)
   ATP + heptosyl-heptosyl-kdo2-lipidA => ADP + proton + phospho-heptosyl-heptosyl-kdo2-lipidA  (cytosol)
   Genes: unknown gene

10. heptosyltransferase III (LPS core synthesis)
   ADP-L-glycero-D-manno-heptose + phospho-heptosyl-heptosyl-kdo2-lipidA => ADP + proton + heptosyl-phospho-heptosyl-heptosyl-kdo2-lipidA  (cytosol)
   Genes: g.683.peg.2423

11. LPS heptose kinase II (LPS core synthesis)
   ATP + heptosyl-phospho-heptosyl-heptosyl-kdo2-lipidA => ADP + proton + phospho-heptosyl-phospho-heptosyl-heptosyl-kdo2-lipidA  (cytosol)
   Genes: unknown gene

12. 3-deoxy-D-manno-octulosonic acid transferase III (LPS core biosynthesis)
   CMP-3-deoxy-D-manno-octulosonate + phospho-heptosyl-phospho-heptosyl-heptosyl-kdo2-lipidA => CMP + proton + kdo-phospho-heptosyl-phospho-heptosyl-heptosyl-kdo2-lipidA  (cytosol)
   Genes: unknown gene

13. rhamnosyltransferase I (LPS core biosynthesis)
   dTDP-L-rhamnose + kdo-phospho-heptosyl-phospho-heptosyl-heptosyl-kdo2-lipidA => dTDP + proton + inner core oligosaccharide lipid A (E coli)  (cytosol)
   Genes: unknown gene

14. glucosyltransferase I (LPS core synthesis)
   inner core oligosaccharide lipid A (E coli) + UDPglucose => glucosyl-inner core oligosaccharide lipid A + proton + UDP  (cytosol)
   Genes: g.683.peg.2639

15. galactosyltransferase I (LPS core synthesis)
   glucosyl-inner core oligosaccharide lipid A + UDPglucose => galactosyl-glucosyl-inner core oligosaccharide lipid A + proton + UDP  (cytosol)
   Genes: unknown gene

16. glucosyltransferase II (LPS core synthesis)
   galactosyl-glucosyl-inner core oligosaccharide lipid A + UDPglucose => glucosyl-galactosyl-glucosyl-inner core oligosaccharide lipid A + proton + UDP  (cytosol)
   Genes: unknown gene

17. glucosyltransferase III (LPS core synthesis)
   glucosyl-galactosyl-glucosyl-inner core oligosaccharide lipid A + UDPglucose => glucosyl-glucosyl-galactosyl-glucosyl-inner core oligosaccharide lipid A + proton + UDP  (cytosol)
   Genes: unknown gene

18. heptosyltransferase IV (LPS core synthesis), EC 2.4.1.56
   ADP-L-glycero-D-manno-heptose + glucosyl-glucosyl-galactosyl-glucosyl-inner core oligosaccharide lipid A => ADP + core oligosaccharide lipid A + proton  (cytosol)
   Genes: unknown gene

19. 3-deoxy-D-manno-octulosonic acid transferase, EC 2.4.99.12
   CMP-3-deoxy-D-manno-octulosonate + 2,3,23-Tetrakis(beta-hydroxymyristoyl)-D-glucosaminyl-1,6-beta-D-glucosamine 1,4-bisphosphate => CMP + proton + KDO-lipid IV(A)  (cytosol)
   Genes: g.683.peg.2611

20. sedoheptulose 7-phosphate isomerase (reversible)
   Sedoheptulose 7-phosphate <=> D-Glycero-D-manno-heptose 7-phosphate  (cytosol)
   Genes: unknown gene

21. D-glycero-D-manno-heptose 7-phosphate kinase
   ATP + D-Glycero-D-manno-heptose 7-phosphate => ADP + D-Glycero-D-manno-heptose 1,7-bisphosphate + proton  (cytosol)
   Genes: unknown gene

22. D-glycero-D-manno-heptose 1,7-bisphosphate phosphatase
   D-Glycero-D-manno-heptose 1,7-bisphosphate + Water => D-Glycero-D-manno-heptose 1-phosphate + hydrogenphosphate  (cytosol)
   Genes: g.683.peg.1058

23. D-glycero-D-manno-hepose 1-phosphate adenyltransferase, EC 2.7.7.70
   ATP + D-Glycero-D-manno-heptose 1-phosphate + proton => ADP-D-glycero-D-manno-heptose + Diphosphate  (cytosol)
   Genes: unknown gene

24. ADP-D-glycero-D-manno-heptose epimerase, EC 5.1.3.20
   ADP-D-glycero-D-manno-heptose => ADP-L-glycero-D-manno-heptose  (cytosol)
   Genes: g.683.peg.2207

25. dTDP-4-dehydrorhamnose reductase, reversible
   dTDP-4-dehydro-6-deoxy-L-mannose(2-) + proton + Nicotinamide adenine dinucleotide phosphate - reduced <=> dTDP-L-rhamnose + Nicotinamide adenine dinucleotide phosphate  (cytosol)
   Genes: unknown gene

26. UDP-3-O-acetylglucosamine deacetylase, EC 3.5.1.108
   Water + UDP-3-O-(3-hydroxytetradecanoyl)-N-acetylglucosamine => acetate + UDP-3-O-(3-hydroxytetradecanoyl)-D-glucosamine  (cytosol)
   Genes: g.683.peg.2729

27. UDP-3-O-(3-hydroxymyristoyl)glucosamine acyltransferase, EC 2.3.1.191
   (R)-3-Hydroxytetradecanoyl-[acyl-carrier protein] + UDP-3-O-(3-hydroxytetradecanoyl)-D-glucosamine => acyl carrier protein + proton + UDP-2,3-bis(3-hydroxytetradecanoyl)glucosamine  (cytosol)
   Genes: g.683.peg.1309

28. Lipid A disaccaride synthase, EC 2.4.1.182
   2,3-Bis(3-hydroxytetradecanoyl)-beta-D-glucosaminyl 1-phosphate + UDP-2,3-bis(3-hydroxytetradecanoyl)glucosamine => proton + Lipid A Disaccharide + UDP  (cytosol)
   Genes: g.683.peg.1433

29. Tetraacyldisaccharide 4kinase, EC 2.7.1.130
   ATP + Lipid A Disaccharide => ADP + proton + 2,3,23-Tetrakis(beta-hydroxymyristoyl)-D-glucosaminyl-1,6-beta-D-glucosamine 1,4-bisphosphate  (cytosol)
   Genes: g.683.peg.1055

30. UDP-sugar hydrolase, EC 3.6.1.54
   Water + UDP-2,3-bis(3-hydroxytetradecanoyl)glucosamine => 2 proton + 2,3-Bis(3-hydroxytetradecanoyl)-beta-D-glucosaminyl 1-phosphate + UMP  (cytosol)
   Genes: g.683.peg.1141

Genes: g.683.peg.2207, g.683.peg.2611, g.683.peg.1356, g.683.peg.426, g.683.peg.1046, g.683.peg.2639, g.683.peg.1058, g.683.peg.2317, g.683.peg.2720, g.683.peg.2423, g.683.peg.1379, g.683.peg.1846, g.683.peg.2473, g.683.peg.368, g.683.peg.1433, g.683.peg.1055, g.683.peg.1309, g.683.peg.2729, g.683.peg.1141

Subsystem: Lipopolysaccharide biosynthesis